Exchange and demand reactions in an organism or community that the file does not name
Subsystem of NL_bin_6_pep (JianfengLiu1/Biohydrogen_GEMs_iMeta), a genome-scale metabolic model of an organism or community that the file does not name. It holds 140 reactions.

Boundary reactions, extracellular space, leaves the system: 2,5-diketo-D-gluconate; 2-Oxobutanoate; 3 AMP; 4-Aminobenzoate; 5-Dehydro-D-gluconate; L-alanine-D-glutamate-meso-2,6-diaminoheptanedioate-D-alanine; Acetate; Acetoacetate; Acetaldehyde; N-Acetyl-D-glucosamine; N-Acetyl-D-mannosamine; R Acetoin; Adenosine; Ala L asp L; D-Alanine; D-Alanyl-D-alanine; N-Acetyl-D-glucosamine(anhydrous)N-Acetylmuramic acid; Arbutin 6-phosphate; Arbutin; L-Arginine; Benzaldehyde; Cys Gly; Citrate; L-Citrulline; Chloramphenicol; CO2; Carbon monoxide; Coenzyme A; Decanoate (n-C10:0); Diacetyl; Formaldehyde; Fe(III)dicitrate; Ferrypyoverdine P putida KT2440 specific; Folate; D-Fructose; D-Glucosamine; D-Glucose; L-Glutamine; Gly-Leu; Gly-Phe; Gly pro L C7H12N2O3; Gly-Tyr; Glycerol 3-phosphate; Oxidized glutathione; Reduced glutathione; Guanine; Hexanoate (n-C6:0); L-Isoleucine; Indole; Isobutyric acid; Iron bound extracellular staphyloferrin A; Iron bound extracellular staphyloferrin B; Lipoate; Lysine-glutamine-glycine tripeptide; M-Xylene; Maltose; Maltotriose; D-Mannose; Methanol; D-Methionine; L-Methionine; D-Mannitol; O2; Octadecenoate (n-C18:1); Octanoate (n-C8:0); Ornithine; Propanoyl phosphate; Proline-histidine-glutamine tripeptide; Putrescine; Pyridoxine; Pyoverdine P putida specific; Spermidine; Staphyloferrin A; Staphyloferrin B; Tagatose; L-Threonine; Thymine; L-Tryptophan; Tetracycline; Undecaprenyl diphosphate; Undecaprenyl phosphate; Uracil; L-Valine; L-Histidine; D-Galacturonate; L-Tyrosine; GLCN; L-Inositol; L-Arabinose; Xylose; Glycerol; Succinate; Coniferol; Benzoate; L-Leucine; Formate; L-Aspartate; Glycine; L-Serine; L-Alanine; TRHL; Pyruvate; L-Cysteine; Methanamine; CELB; L-Asparagine; L-Proline; Oxalate; Sucrose; Galactose; L-Lysine; L-Phenylalanine; Xylan; L-Glutamate.

Boundary reactions, extracellular space, both ways: Calcium; Cadmium; Chloride; Co2+; Copper; Fe2+; Iron (Fe3+); Hydrogen; Hydrogen peroxide; H2O; Hydrogen sulfide; H+; Hydroxylamine; Potassium; Magnesium; Manganese; Sodium; Ammonium; Nickel; Nitrite; Phosphate; Zinc.

Boundary reactions, cytosol, leaves the system: 4-Hydroxy-benzyl alcohol; Lipoate (protein bound); Glycolaldehyde.

Boundary reactions, cytosol, both ways: Sulfate.